Gut microbiome atlas model msp_0555: genome-scale metabolic model of [Subdoligranulum] sp. CAG:314 & CIM:MAG 76 (metagenomic species pangenome msp_0555)
An automatically built model of a metagenomic species pangenome from the Human Gut Microbiome Atlas. It has no gene rules.

The model has 1706 reactions, 1675 metabolites and 0 genes. Metabolites by compartment: cytosol 1526, boundary 148, extracellularC 1.
The model file names no subsystems; reactions are grouped by the subsystem or pathway that their identifiers have in BiGG, VMH, KEGG or MetaCyc, so a group may be only a fragment of its pathway.

Subsystems (reactions, genes):
- Reactions with no subsystem: 510, 0
- Transport: 159, 0
- Exchange and demand reactions: 139, 0
- Purine metabolism: 68, 0
- Pyrimidine metabolism: 55, 0
- Cysteine and methionine metabolism: 30, 0
- Porphyrin and chlorophyll metabolism: 25, 0
- Glycine, serine and threonine metabolism: 24, 0
- Fatty acid biosynthesis: 21, 0
- Glycolysis / Gluconeogenesis: 20, 0
- Amino sugar and nucleotide sugar metabolism: 19, 0
- Galactose metabolism: 19, 0
- Phenylalanine, tyrosine and tryptophan biosynthesis: 18, 0
- Aminoacyl-tRNA biosynthesis: 18, 0
- One carbon pool by folate: 17, 0
- Alanine, aspartate and glutamate metabolism: 16, 0
- Arginine and proline metabolism: 16, 0
- Terpenoid backbone biosynthesis: 16, 0
- Pentose and glucuronate interconversions: 15, 0
- Folate biosynthesis: 15, 0
- Valine, leucine and isoleucine degradation: 15, 0
- Peptidoglycan biosynthesis: 15, 0
- Starch and sucrose metabolism: 14, 0
- Pentose phosphate pathway: 14, 0
- Pantothenate and CoA biosynthesis: 13, 0
- Nicotinate and nicotinamide metabolism: 13, 0
- Lysine biosynthesis: 13, 0
- Drug metabolism - other enzymes: 12, 0
- Pyruvate metabolism: 11, 0
- Fatty Acid Degradation: 11, 0
- Citrate cycle (TCA cycle): 11, 0
- Phenylalanine metabolism: 11, 0
- Ubiquinone and other terpenoid-quinone biosynthesis: 11, 0
- Glycerolipid metabolism: 11, 0
- Glyoxylate and dicarboxylate metabolism: 10, 0
- Thiamine metabolism: 10, 0
- Valine, leucine and isoleucine biosynthesis: 10, 0
- Vitamin B6 metabolism: 9, 0
- Glycerophospholipid metabolism: 9, 0
- Fructose and mannose metabolism: 9, 0
- Propanoate metabolism: 9, 0
- Benzoate degradation: 9, 0
- Riboflavin metabolism: 8, 0
- Histidine metabolism: 8, 0
- Primary bile acid biosynthesis: 8, 0
- Lysine degradation: 7, 0
- Butanoate metabolism: 7, 0
- Fatty acid elongation: 7, 0
- Chloroalkane and chloroalkene degradation: 7, 0
- Glutathione metabolism: 6, 0
- Methane metabolism: 6, 0
- Streptomycin biosynthesis: 6, 0
- Tryptophan metabolism: 6, 0
- Tyrosine metabolism: 6, 0
- alpha-Linolenic acid metabolism: 6, 0
- Nitrogen metabolism: 5, 0
- Sphingolipid metabolism: 5, 0
- Cyanoamino acid metabolism: 5, 0
- Chlorocyclohexane and chlorobenzene degradation: 5, 0
- D-Glutamine and D-glutamate metabolism: 4, 0
- Sulfur metabolism: 4, 0
- Biotin metabolism: 4, 0
- Aminobenzoate degradation: 4, 0
- Lipopolysaccharide biosynthesis: 4, 0
- Steroid hormone biosynthesis: 4, 0
- Arachidonic acid metabolism: 4, 0
- Taurine and hypotaurine metabolism: 3, 0
- Phosphonate and phosphinate metabolism: 3, 0
- Inositol phosphate metabolism: 3, 0
- Selenocompound metabolism: 3, 0
- Styrene degradation: 3, 0
- Lipoic acid metabolism: 3, 0
- Nitrotoluene degradation: 3, 0
- D-Alanine metabolism: 2, 0
- Synthesis and degradation of ketone bodies: 2, 0
- beta-Alanine metabolism: 2, 0
- Carbon fixation in photosynthetic organisms: 2, 0
- L-idonate degradation: 2, 0
- C5-Branched dibasic acid metabolism: 2, 0
- Steroid biosynthesis: 2, 0
- Butirosin and neomycin biosynthesis: 2, 0
- Limonene and pinene degradation: 2, 0
- Polyketide sugar unit biosynthesis: 2, 0
- Naphthalene degradation: 2, 0
- adenosylcobalamin biosynthesis II (aerobic): 2, 0
- tetrahydropteridine recycling: 2, 0
- Ascorbate and aldarate metabolism: 2, 0
- (aminomethyl)phosphonate degradation: 1, 0
- pyruvate fermentation to acetate and lactate I: 1, 0
- Carbon fixation pathways in prokaryotes: 1, 0
- superpathway of chorismate metabolism: 1, 0
- S-methyl-5-thio-alpha-D-ribose 1-phosphate degradation II: 1, 0
- sorbitol biosynthesis II: 1, 0
- glycerol degradation V: 1, 0
- Toluene degradation: 1, 0
- succinoglycan biosynthesis: 1, 0
- sedoheptulose bisphosphate bypass: 1, 0
- L-lysine biosynthesis I: 1, 0
- glycocholate metabolism (bacteria): 1, 0
- phenylmercury acetate degradation: 1, 0
- superpathway of pentose and pentitol degradation: 1, 0
- methylglyoxal degradation VI: 1, 0
- superpathway of seleno-compound metabolism: 1, 0
- D-Arginine and D-ornithine metabolism: 1, 0
- lactose degradation II: 1, 0
- Phenylpropanoid biosynthesis: 1, 0
- Polycyclic aromatic hydrocarbon degradation: 1, 0
- Dioxin degradation: 1, 0
- Ethylbenzene degradation: 1, 0
- unsaturated, even numbered fatty acid beta-oxidation: 1, 0
- Xylene degradation: 1, 0
- Isoflavonoid biosynthesis: 1, 0
- Biosynthesis of ansamycins: 1, 0
- Biosynthesis of type II polyketide products: 1, 0
- Caprolactam degradation: 1, 0
- Metabolism of xenobiotics by cytochrome P450: 1, 0
- colanic acid building blocks biosynthesis: 1, 0
- long-chain fatty acid activation: 1, 0
- hydrogen oxidation II (aerobic, NAD): 1, 0
- N-Glycan biosynthesis: 1, 0
- Ether lipid metabolism: 1, 0
- Salmonella enterica serotype O:4 O antigen biosynthesis (group B1): 1, 0
- Glycosphingolipid biosynthesis - ganglio series: 1, 0
- Penicillin and cephalosporin biosynthesis: 1, 0
- hydrogen oxidation III (anaerobic, NADP): 1, 0
- UREA CYCLE: 1, 0
- vancomycin resistance I: 1, 0
- Biosynthesis of unsaturated fatty acids: 1, 0
- Tropane, piperidine and pyridine alkaloid biosynthesis: 1, 0
- Geraniol degradation: 1, 0
- enterobacterial common antigen biosynthesis: 1, 0
- superpathway of cytosolic glycolysis (plants), pyruvate dehydrogenase and TCA cycle: 1, 0
- superpathway of branched chain amino acid biosynthesis: 1, 0
- superpathway of phospholipid biosynthesis I (bacteria): 1, 0
- Flavone and flavonol biosynthesis: 1, 0
- ketogluconate metabolism: 1, 0
- ATP biosynthesis: 1, 0
- L-leucine degradation I: 1, 0

Biomass reaction Biomass_Bacteria: 54.613 H2O + 59.98 ATP + 0.001787 NAD + 4.5e-05 NADH + 0.000335 NADPH + 0.000112 NADP + 0.000168 CoA + 0.01128 NH3 + 0.000223 FAD + 0.000223 Pyridoxal phosphate + 0.000223 S-Adenosyl-L-methionine + 0.000279 Acetyl-CoA + 0.2557 L-Glutamate + 0.000223 Heme + 0.003008 Mn2+ + 0.5953 Glycine + 0.003008 Zn2+ + 0.4991 L-Alanine + 0.2091 GTP + 0.3334 L-Lysine + 0.2342 L-Aspartate + 0.000223 GSH + 0.00376 Sulfate + 0.2874 L-Arginine + 0.1298 CTP + 0.2557 L-Glutamine + 0.2097 L-Serine + 0.000223 TPP + 0.003008 Cu2+ + 0.1493 L-Methionine + 0.1401 UTP + 0.004512 Ca2+ + 0.05523 L-Tryptophan + 0.18 L-Phenylalanine + 0.134 L-Tyrosine + 3.1e-05 Malonyl-CoA + 9.8e-05 Succinyl-CoA + 0.08899 L-Cysteine + 0.000223 Tetrahydrofolate + 0.004512 Cl- + 0.4378 L-Leucine + 0.02481 dATP + 0.03327 Putrescine + 0.0921 L-Histidine + 0.000223 5-10-Methylenetetrahydrofolate + 0.2148 L-Proline + 0.2342 L-Asparagine + 0.003008 Co2+ + 0.4119 L-Valine + 0.2465 L-Threonine + 0.000223 10-Formyltetrahydrofolate + 0.000223 Chorismate + 0.000223 Riboflavin + 0.02561 dGTP + 0.007519 Mg + 0.006744 Spermidine + 0.2823 L-Isoleucine + 0.000223 5-Methyltetrahydrofolate + 0.02561 dCTP + 0.02481 TTP + 0.000223 Siroheme + 5.5e-05 Bactoprenyl diphosphate + 0.006767 Fe2+ + 0.006767 fe3 + 0.001345 two linked disacharide tripeptide murein units (uncrosslinked, middle of chain) + 0.000605 two disacharide linked murein units, tripeptide crosslinked tetrapeptide (A2pm->D-ala) (middle of chain) + 0.005381 two linked disacharide tetrapeptide murein units (uncrosslinked, middle of chain) + 0.005448 two disacharide linked murein units, tetrapeptide corsslinked tetrapeptide (A2pm->D-ala) (middle of chain) + 0.000673 three disacharide linked murein units (tetrapeptide crosslinked tetrapeptide (A2pm->D-ala) & tetrapeptide corsslinked tetrapeptide (A2pm->D-ala)) (middle of chain) => 59.81 ADP + 58.8062 Phosphate + 0.7498 PPi + 59.81 H+ + Biomass